Path2Models BMID000000141810: Arginine and proline metabolism
Organism: Vesicomyosocius okutanii subsp. Calyptogena okutanii (strain HA)
26 reactions and 35 genes.
The model assigns no subsystems; reactions are grouped by the KEGG pathway of their KEGG reaction, so a group may be only a fragment of its pathway. Arrows are two-way because the pipeline did not curate directions.

reaction | equation | compartment | EC | gene rule | PMID
2-(Nomega-L-arginino)succinate arginine-lyase (fumarate-forming) | L-argininium(1+) + fumarate(2-) <-> (N(omega)-L-arginino)succinate(1-) | intracellular | 4.3.2.1 | COSY_0714 or MetaCyc_GHZZ_713_MONOMER | -
L-Citrulline:L-aspartate ligase (AMP-forming) | H(+) + diphosphate(3-) + AMP + (N(omega)-L-arginino)succinate(1-) <-> L-citrulline zwitterion + ATP + L-aspartate(1-) | intracellular | 6.3.4.5 | COSY_0154 or MetaCyc_GHZZ_155_MONOMER | -
Carbamoyl-phosphate:L-ornithine carbamoyltransferase | H(+) + L-citrulline zwitterion + phosphate <-> L-ornithinium(1+) + carbamoyl phosphate(2-) | intracellular | 2.1.3.3 | MetaCyc_GHZZ_417_MONOMER | -
N2-Acetyl-L-ornithine:L-glutamate N-acetyltransferase | L-ornithinium(1+) + N-acetyl-L-glutamate(2-) <-> N(2)-acetyl-L-ornithine zwitterion + L-glutamate | intracellular | 2.3.1.35 | COSY_0655 or MetaCyc_GHZZ_654_MONOMER | -
N2-Acetyl-L-ornithine:2-oxoglutarate aminotransferase | 2-oxoglutarate + N(2)-acetyl-L-ornithine zwitterion <-> 2-acetamido-5-oxopentanoate + L-glutamate | intracellular | 2.6.1.11 | COSY_0419 or MetaCyc_GHZZ_418_MONOMER | -
N-acetyl-L-glutamate-5-semialdehyde:NADP+ 5-oxidoreductase (phosphrylating) | H(+) + N-acetyl-L-gamma-glutamyl phosphate(3-) + NADPH <-> 2-acetamido-5-oxopentanoate + NADP(+) + phosphate | intracellular | 1.2.1.38 | COSY_0960 or MetaCyc_GHZZ_960_MONOMER | -
L-Proline:NADP+ 5-oxidoreductase | 2 H(+) + (S)-1-pyrroline-5-carboxylate + NADPH <-> L-proline + NADP(+) | intracellular | 1.5.1.2 | COSY_0121 or MetaCyc_GHZZ_122_MONOMER | -
trans-4-Hydroxy-L-proline:NADP+ 5-oxidoreductase | H(+) + H(+) + NADPH + 1-pyrroline-3-hydroxy-5-carboxylate <-> NADP(+) + trans-4-hydroxy-L-proline zwitterion | intracellular | 1.5.1.12, 1.5.1.2 | COSY_0121 | -
trans-4-Hydroxy-L-proline:NAD+ 5-oxidoreductase | H(+) + H(+) + NADH(2-) + 1-pyrroline-3-hydroxy-5-carboxylate <-> NAD(+) + trans-4-hydroxy-L-proline zwitterion | intracellular | 1.5.1.12, 1.5.1.2 | COSY_0121 | -
trans-4-Hydroxy-L-proline:(acceptor) oxidoreductase | H(+) + FADH2 + 1-pyrroline-3-hydroxy-5-carboxylate <-> trans-4-hydroxy-L-proline zwitterion + FAD | intracellular | 1.5.-.-, 1.5.1.12, 1.5.99.8 | COSY_0121 | -
L-Proline:NAD+ 5-oxidoreductase | H(+) + H(+) + NADH(2-) + (S)-1-pyrroline-5-carboxylate <-> L-proline + NAD(+) | intracellular | 1.5.1.2, 1.5.99.8 | COSY_0121 | -
L-glutamate:NAD+ oxidoreductase (deaminating) | H2O + NAD(+) + L-glutamate <-> H(+) + NADH(2-) + NH4(+) + 2-oxoglutarate | intracellular | 1.4.1.2, 1.4.1.3, 1.4.1.4 | COSY_0396 or COSY_0796 or COSY_0919 | -
L-erythro-4-hydroxyglutamate:2-oxoglutarate aminotransferase | 2-oxoglutarate + 4-hydroxy-L-glutamate(1-) <-> L-glutamate + D-4-hydroxy-2-oxoglutarate | intracellular | 2.6.1.1, 2.6.1.23 | COSY_0396 or COSY_0432 | -
D-Aspartate:2-oxoglutarate aminotransferase | 4-hydroxy-L-glutamate(1-) + oxaloacetate <-> D-4-hydroxy-2-oxoglutarate + D-aspartate(1-) | intracellular | 2.6.1.21 | COSY_0432 or COSY_0396 | -
D-4-Hydroxy-2-oxoglutarate glyoxylate-lyase | pyruvate + glyoxylate <-> D-4-hydroxy-2-oxoglutarate | intracellular | 4.1.1.3, 4.1.2.14, 4.1.3.16 | COSY_0772 or COSY_0773 | -
L-Glutamate:ammonia ligase (ADP-forming) | H(+) + L-glutamine zwitterion + ADP + phosphate <-> NH4(+) + ATP + L-glutamate | intracellular | 6.3.1.2 | COSY_0458 or MetaCyc_GHZZ_457_MONOMER | -
acetyl-CoA:L-glutamate N-acetyltransferase | H(+) + CoA + N-acetyl-L-glutamate(2-) <-> acetyl-CoA(4-) + L-glutamate | intracellular | 2.1.4.1, 2.3.1.1 | COSY_0484 or COSY_0655 or MetaCyc_GHZZ_654_MONOMER | -
ATP:L-glutamate 5-phosphotransferase | ATP + L-glutamate <-> L-gamma-glutamyl phosphate(2-) + ADP | intracellular | 2.7.2.11 | COSY_0382 or MetaCyc_GHZZ_381_MONOMER | -
L-glutamate-5-semialdehyde:NADP+ 5-oxidoreductase (phosphorylating) | H(+) + L-gamma-glutamyl phosphate(2-) + NADPH <-> L-glutamic 5-semialdehyde zwitterion + NADP(+) + phosphate | intracellular | 1.2.1.41 | COSY_0135 or MetaCyc_GHZZ_136_MONOMER | -
R03314 | H(+) + H2O + (S)-1-pyrroline-5-carboxylate <-> L-glutamic 5-semialdehyde zwitterion | intracellular | - | - | -
L-Glutamate:NADP+ oxidoreductase (deaminating) | H2O + NADP(+) + L-glutamate <-> H(+) + NH4(+) + 2-oxoglutarate + NADPH | intracellular | 1.4.1.13, 1.4.1.2, 1.4.1.3, 1.4.1.4 | COSY_0396 or COSY_0796 or COSY_0919 or MetaCyc_GHZZ_786_MONOMER or MetaCyc_GHZZ_795_MONOMER or MetaCyc_GHZZ_919_MONOMER | -
L-Glutamine amidohydrolase | H2O + L-glutamine zwitterion <-> NH4(+) + L-glutamate | intracellular | 1.4.1.13, 1.4.7.1, 3.5.1.2, 3.5.1.38, 4.3.3.6, 6.3.5.4, 6.3.5.5 | COSY_0458 or MetaCyc_GHZZ_786_MONOMER or MetaCyc_GHZZ_350_MONOMER or MetaCyc_GHZZ_795_MONOMER or MetaCyc_GHZZ_798_MONOMER or MetaCyc_GHZZ_800_MONOMER or MetaCyc_GHZZ_919_MONOMER | -
ATP:carbamate phosphotransferase | 2 H(+) + carbamoyl phosphate(2-) + ADP <-> CO(2) + NH4(+) + ATP | intracellular | 2.7.2.2 | - | -
L-proline:(acceptor) oxidoreductase | H(+) + AH2 + (S)-1-pyrroline-5-carboxylate <-> L-proline + an oxidized electron acceptor | intracellular | 1.5.99.8 | COSY_0121 | -
N2-Acetyl-L-ornithine amidohydrolase | H2O + N(2)-acetyl-L-ornithine zwitterion <-> L-ornithinium(1+) + acetate | intracellular | 3.5.1.14, 3.5.1.16 | COSY_0655 or MetaCyc_GHZZ_734_MONOMER | -
ATP:N-acetyl-L-glutamate 5-phosphotransferase | ATP + N-acetyl-L-glutamate(2-) <-> N-acetyl-L-gamma-glutamyl phosphate(3-) + ADP | intracellular | 2.7.2.8 | COSY_0223 or MetaCyc_GHZZ_223_MONOMER | -